One subsystem of filtered-Reactions.tbl (DriesClose/Validation-PaRMMoSaHN), a genome-scale metabolic model of an organism or community that the file does not name: 4 reactions and 2 genes.

1. Isopentenyl-diphosphate delta3-delta2-isomerase, EC 5.3.3.2
   Isopentenyldiphosphate ⇌ DMAPP  (cytosol)
   Genes: EABAIN_02240
   KEGG R01123; MetaNetX MNXR100796

2. Dimethylallyl-diphosphate:isopentenyl-diphosphate, EC 2.5.1.1
   Isopentenyldiphosphate + DMAPP ⇌ PPi + H+ + Geranyldiphosphate  (cytosol)
   Genes: EABAIN_04610
   KEGG R01658; MetaNetX MNXR97512

3. Geranyl-diphosphate:isopentenyl-diphosphate geranyltrans-transferase, EC 2.5.1.10
   Isopentenyldiphosphate + Geranyldiphosphate → PPi + H+ + Farnesyldiphosphate  (cytosol)
   Genes: EABAIN_04610
   KEGG R02003; MetaNetX MNXR99634

4. Isopentenyl phosphate isomerase, EC 5.3.3.2
   Isopentenyl phosphate ⇌ DMAP  (cytosol)
   Genes: EABAIN_02240

Subsystem: bisabolene biosynthesis (engineered)